SRR9205809.asm1 (Gibbons-Lab/2021_microbiome_course_data): Nucleotide Salvage Pathway
Organism: an organism or community that the file does not name
103 reactions and 45 genes.
The model file names no subsystems; reactions are grouped by the subsystem or pathway that their identifiers have in BiGG, VMH, KEGG or MetaCyc, so a group may be only a fragment of its pathway.

1. 3'-nucleotidase (UMP) (periplasm) (3NTD2pp), EC 3.1.3.6
   3 UMP + H2O -> Phosphate + Uridine  (periplasm)
   Genes: k141_5_4
   Rhea 27890, 27891; KEGG R01877; MetaNetX MNXR94932

2. 3'-nucleotidase (CMP) (periplasm) (3NTD4pp), EC 3.1.3.6
   3 CMP + H2O -> Cytidine + Phosphate  (periplasm)
   Genes: k141_5_4 or k141_65_162
   Rhea 27894, 27895; KEGG R02370; MetaNetX MNXR94934

3. 3'-nucleotidase (AMP) (periplasm) (3NTD7pp), EC 3.1.3.6
   3 AMP + H2O -> Adenosine + Phosphate  (periplasm)
   Genes: k141_5_4 or k141_65_162
   Rhea 27898, 27899; KEGG R01562; MetaNetX MNXR94935

4. 3'-nucleotidase (GMP) (periplasm) (3NTD9pp), EC 3.1.3.6
   Guanosine 3 phosphate + H2O -> Guanosine + Phosphate  (periplasm)
   Genes: k141_5_4
   Rhea 27862, 27863; KEGG R02148; MetaNetX MNXR94936

5. Adenylate kinase (ADK1), EC 2.7.4.3
   AMP + ATP <-> 2 ADP  (cytosol)
   Genes: k141_48_263
   Rhea 12973, 12974; KEGG R00127; MetaNetX MNXR95450

6. Adentylate kinase (GTP) (ADK3), EC 2.7.4.10, 2.7.4.4
   AMP + GTP <-> ADP + GDP  (cytosol)
   Genes: k141_30_64 or k141_48_263
   Rhea 29863, 29864; MetaNetX MNXR95452

7. ADPribose diphosphatase (ADPRDP), EC 3.6.1.13
   ADPribose + H2O -> AMP + 2 H+ + Alpha-D-Ribose 5-phosphate  (cytosol)
   Genes: k141_13_46 or k141_19_2
   MetaNetX MNXR95480

8. Ap4A synthetase (AP4AS), EC 2.7.7
   2 ATP + H+ -> P1,P4-Bis(5'-adenosyl) tetraphosphate + Diphosphate  (cytosol)
   Genes: k141_65_259
   Rhea 34935, 34936; MetaNetX MNXR95858

9. Ap4A hydrolase (AP4AH), EC 3.6.1.41
   P1,P4-Bis(5'-adenosyl) tetraphosphate + H2O -> 2 ADP + 2 H+  (cytosol)
   Rhea 24252, 24253; KEGG R00125; MetaNetX MNXR95856

10. ATP amine hydrolysis (spontaneous) (ATPHs), EC 3.5.4.17, 3.5.4.18
   ATP + H2O + H+ -> ITP + Ammonium  (cytosol)
   Genes: none (spontaneous)
   Rhea 13037, 13038; KEGG R00088; MetaNetX MNXR96130

11. Adentylate kinase (ITP) (ADK4)
   AMP + ITP <-> ADP + IDP  (cytosol)
   Genes: k141_48_263
   Rhea 29867, 29868; MetaNetX MNXR95453

12. Nucleoside-triphosphatase (ITP) (NTP10), EC 3.6.1.5
   H2O + ITP -> H+ + IDP + Phosphate  (cytosol)
   Genes: k141_48_471
   Rhea 28330, 28331; KEGG R00719; MetaNetX MNXR100892

13. Nucleoside triphosphate pyrophosphorylase (itp) (NTPP9), EC 3.6.1.-, 3.6.1.8, 3.6.1.9
   H2O + ITP -> H+ + IMP + Diphosphate  (cytosol)
   Genes: k141_30_163 or k141_46_37
   Rhea 29399, 29400; KEGG R00720; MetaNetX MNXR102056

14. 5'-nucleotidase (IMP) (NTD11), EC 3.1.3.5, 3.1.3.99
   H2O + IMP -> Inosine + Phosphate  (cytosol)
   Genes: k141_65_162
   Rhea 27718, 27719; KEGG R01126; MetaNetX MNXR102030

15. Purine-nucleoside phosphorylase (Inosine) (PUNP5), EC 2.4.2.1, 2.4.2.15
   Inosine + Phosphate <-> Hypoxanthine + Alpha-D-Ribose 1-phosphate  (cytosol)
   Genes: k141_30_203 or k141_66_68
   Rhea 27646, 27647; KEGG R01863; MetaNetX MNXR103347

16. Hypoxanthine phosphoribosyltransferase (Hypoxanthine) (HXPRT), EC 2.4.2.8
   Hypoxanthine + 5-Phospho-alpha-D-ribose 1-diphosphate -> IMP + Diphosphate  (cytosol)
   Genes: k141_8_52
   Rhea 17973, 17974; KEGG R01132; MetaNetX MNXR100752

17. Purine-nucleoside phosphorylase (Deoxyinosine) (PUNP6), EC 2.4.2.1, 2.4.2.4
   Deoxyinosine + Phosphate <-> 2-Deoxy-D-ribose 1-phosphate + Hypoxanthine  (cytosol)
   Genes: k141_30_203 or k141_66_68
   Rhea 27750, 27751; KEGG R02748; MetaNetX MNXR103348

18. Deoxyuridine phosphorylase (DURIPP), EC 2.4.2.1, 2.4.2.2, 2.4.2.3, 2.4.2.4
   Deoxyuridine + Phosphate <-> 2-Deoxy-D-ribose 1-phosphate + Uracil  (cytosol)
   Genes: k141_30_203 or k141_66_68
   Rhea 22824, 22825; KEGG R02484; MetaNetX MNXR97818

19. Purine-nucleoside phosphorylase (Deoxyadenosine) (PUNP2), EC 2.4.2.1
   Deoxyadenosine + Phosphate <-> 2-Deoxy-D-ribose 1-phosphate + Adenine  (cytosol)
   Genes: k141_30_203 or k141_66_68
   Rhea 27742, 27743; KEGG R02557; MetaNetX MNXR103344

20. Purine-nucleoside phosphorylase (Deoxyguanosine) (PUNP4), EC 2.4.2.1, 2.4.2.4
   Deoxyguanosine + Phosphate <-> 2-Deoxy-D-ribose 1-phosphate + Guanine  (cytosol)
   Genes: k141_30_203 or k141_66_68
   Rhea 27738, 27739; KEGG R01969; MetaNetX MNXR103346

21. Thymidine phosphorylase (TMDPP), EC 2.4.2.2, 2.4.2.4
   Phosphate + Thymidine <-> 2-Deoxy-D-ribose 1-phosphate + Thymine  (cytosol)
   Genes: k141_66_68
   Rhea 16037, 16038; KEGG R01570; MetaNetX MNXR104887

22. Guanine deaminase (GUAD), EC 3.5.4.3
   Guanine + H2O + H+ -> Ammonium + Xanthine  (cytosol)
   Genes: k141_27_248
   Rhea 14665, 14666; KEGG R01676; MetaNetX MNXR100464

23. Purine-nucleoside phosphorylase (Xanthosine) (PUNP7), EC 2.4.2.-, 2.4.2.1
   Phosphate + Xanthosine <-> Alpha-D-Ribose 1-phosphate + Xanthine  (cytosol)
   Genes: k141_30_203 or k141_66_68
   Rhea 27638, 27639; KEGG R02297; MetaNetX MNXR103349

24. Purine-nucleoside phosphorylase (Adenosine) (PUNP1), EC 2.4.2.1
   Adenosine + Phosphate <-> Adenine + Alpha-D-Ribose 1-phosphate  (cytosol)
   Genes: k141_30_203 or k141_66_68
   Rhea 27642, 27643; KEGG R01561; MetaNetX MNXR103343

25. Adenine phosphoribosyltransferase (ADPT), EC 2.4.2.7, 2.4.2.8
   Adenine + 5-Phospho-alpha-D-ribose 1-diphosphate -> AMP + Diphosphate  (cytosol)
   Genes: k141_49_189 or k141_8_52
   Rhea 16609, 16610; KEGG R00190; MetaNetX MNXR95482

26. Purine-nucleoside phosphorylase (Guanosine) (PUNP3), EC 2.4.2.1, 2.4.2.15
   Guanosine + Phosphate <-> Guanine + Alpha-D-Ribose 1-phosphate  (cytosol)
   Genes: k141_30_203 or k141_66_68
   Rhea 13233, 13234; KEGG R02147; MetaNetX MNXR103345

27. Guanine phosphoribosyltransferase (GUAPRT), EC 2.4.2.22, 2.4.2.7, 2.4.2.8
   Guanine + 5-Phospho-alpha-D-ribose 1-diphosphate -> GMP + Diphosphate  (cytosol)
   Genes: k141_49_189 or k141_8_52
   Rhea 25424, 25425; KEGG R01229; MetaNetX MNXR100409

28. Guanylate kinase (GMP:ATP) (GK1), EC 2.7.4.8
   ATP + GMP <-> ADP + GDP  (cytosol)
   Genes: k141_30_64 or k141_5_41
   Rhea 20780, 20781; KEGG R00332; MetaNetX MNXR100144

29. 5'-nucleotidase (GMP) (NTD9), EC 3.1.3.5
   GMP + H2O -> Guanosine + Phosphate  (cytosol)
   Genes: k141_48_270 or k141_65_162
   Rhea 27714, 27715; KEGG R01227; MetaNetX MNXR100381

30. Pyrimidine-nucleoside phosphorylase (uracil) (PYNP2r), EC 2.4.2.2, 2.4.2.3
   Phosphate + Uridine <-> Alpha-D-Ribose 1-phosphate + Uracil  (cytosol)
   Genes: k141_30_203
   Rhea 24388, 24389; KEGG R01876; MetaNetX MNXR103377

31. Uracil phosphoribosyltransferase (UPPRT), EC 2.4.2.9
   5-Phospho-alpha-D-ribose 1-diphosphate + Uracil -> Diphosphate + UMP  (cytosol)
   Genes: k141_35_30
   Rhea 13017, 13018; KEGG R00966; MetaNetX MNXR105142

32. 5'-nucleotidase (UMP) (NTD2), EC 3.1.3.5
   H2O + UMP -> Phosphate + Uridine  (cytosol)
   Genes: k141_48_270 or k141_65_162
   Rhea 29359, 29360; KEGG R00963; MetaNetX MNXR102032

33. Uridine kinase  ATPUridine (URIK1), EC 2.7.1.213, 2.7.1.48
   ATP + Uridine -> ADP + H+ + UMP  (cytosol)
   Genes: k141_48_271 or k141_52_32
   Rhea 16825, 16826; KEGG R00964; MetaNetX MNXR105162

34. UMP kinase (UMPK), EC 2.7.4.14, 2.7.4.22, 2.7.4.4
   ATP + UMP <-> ADP + UDP  (cytosol)
   Genes: k141_35_43 or k141_48_263 or k141_48_457 or k141_66_57 or (k141_35_43 and k141_48_457)
   Rhea 24400, 24401; KEGG R00158; MetaNetX MNXR105118

35. Uridine kinase (GTP:Uridine) (URIK2), EC 2.7.1.48
   GTP + Uridine -> GDP + H+ + UMP  (cytosol)
   Genes: k141_48_271 or k141_52_32
   Rhea 27650, 27651; KEGG R00968; MetaNetX MNXR105163

36. Xanthine phosphoribosyltransferase (XPPT), EC 2.4.2.22, 2.4.2.8
   5-Phospho-alpha-D-ribose 1-diphosphate + Xanthine -> Diphosphate + Xanthosine 5'-phosphate  (cytosol)
   Genes: k141_8_52
   Rhea 10800, 10801; KEGG R02142; MetaNetX MNXR105243

37. 5'-nucleotidase (XMP) (NTD10), EC 3.1.3.5
   H2O + Xanthosine 5'-phosphate -> Phosphate + Xanthosine  (cytosol)
   Genes: k141_48_270 or k141_65_162
   Rhea 28530, 28531; KEGG R02719; MetaNetX MNXR102029

38. CMP nucleosidase (CMPN), EC 3.2.2.10
   CMP + H2O -> Cytosine + Alpha-D-Ribose 5-phosphate  (cytosol)
   MetaNetX MNXR96804

39. Cytosine deaminase (CSND), EC 3.5.4.1
   Cytosine + H2O + H+ -> Ammonium + Uracil  (cytosol)
   Genes: k141_58_35
   Rhea 20605, 20606; KEGG R00974; MetaNetX MNXR96927

40. Cytidylate kinase (CMP) (CYTK1), EC 2.7.4.14, 2.7.4.25
   ATP + CMP <-> ADP + CDP  (cytosol)
   Genes: k141_35_43 or k141_66_57
   Rhea 11600, 11601; KEGG R00512; MetaNetX MNXR97047

41. Nucleoside-diphosphate kinase (ATP:CDP) (NDPK3), EC 2.7.4.6
   ATP + CDP <-> ADP + CTP  (cytosol)
   Genes: k141_48_263
   Rhea 25237, 25238; KEGG R00570; MetaNetX MNXR101936

42. Nucleoside-triphosphatase (CTP) (NTP5), EC 3.6.1.15, 3.6.1.5
   CTP + H2O -> CDP + H+ + Phosphate  (cytosol)
   Genes: k141_48_471
   Rhea 29387, 29388; KEGG R00569; MetaNetX MNXR102045

43. Pyruvate kinase(4) (PYK4), EC 2.7.1.40
   CDP + H+ + Phosphoenolpyruvate -> CTP + Pyruvate  (cytosol)
   Genes: k141_8_57
   KEGG R00572; MetaNetX MNXR103373

44. Nucleoside triphosphate pyrophosphorylase (ctp) (NTPP4), EC 3.6.1.65, 3.6.1.8, 3.6.1.9
   CTP + H2O -> CMP + H+ + Diphosphate  (cytosol)
   Genes: k141_30_163 or k141_48_75
   Rhea 27762, 27763; KEGG R00515; MetaNetX MNXR102053

45. Ribonucleoside triphosphate reductase  CTP (RNTR3), EC 1.17.4.2
   CTP + Reduced thioredoxin -> DCTP + H2O + Oxidized thioredoxin  (cytosol)
   Genes: k141_27_197 or k141_30_190
   KEGG R02022; MetaNetX MNXR104076

46. DCTP deaminase (DCTPD), EC 3.5.4.13
   DCTP + H2O + H+ -> DUTP + Ammonium  (cytosol)
   Genes: k141_66_71
   Rhea 22680, 22681; KEGG R02325; MetaNetX MNXR97201

47. DUTP diphosphatase (DUTPDP), EC 3.6.1.-, 3.6.1.23, 3.6.1.9
   DUTP + H2O -> DUMP + H+ + Diphosphate  (cytosol)
   Genes: k141_30_163 or k141_46_37 or k141_48_75
   Rhea 10248, 10249; KEGG R02100; MetaNetX MNXR97822

48. 5'-nucleotidase (dUMP) (NTD1), EC 3.1.3.5, 3.1.3.89
   DUMP + H2O -> Deoxyuridine + Phosphate  (cytosol)
   Genes: k141_48_270 or k141_65_162
   Rhea 29355, 29356; KEGG R02102; MetaNetX MNXR102028

49. Deoxyuridine kinase (ATP:Deoxyuridine) (DURIK1), EC 2.7.1.145, 2.7.1.21
   ATP + Deoxyuridine -> ADP + DUMP + H+  (cytosol)
   Genes: k141_35_98
   Rhea 28206, 28207; KEGG R02099; MetaNetX MNXR97817

50. Thymidylate synthase (TMDS), EC 2.1.1.45
   DUMP + 5,10-Methylenetetrahydrofolate -> 7,8-Dihydrofolate + DTMP  (cytosol)
   Genes: k141_49_92
   Rhea 12104, 12105; KEGG R02101; MetaNetX MNXR104889

51. DTMP kinase (DTMPK), EC 2.7.4.12, 2.7.4.13, 2.7.4.9
   ATP + DTMP <-> ADP + DTDP  (cytosol)
   Genes: k141_5_41
   Rhea 13517, 13518; KEGG R02094; MetaNetX MNXR97804

52. Nucleoside-diphosphate kinase (ATP:dTDP) (NDPK4), EC 2.7.4.6
   ATP + DTDP <-> ADP + DTTP  (cytosol)
   Genes: k141_48_263
   Rhea 27682, 27683; KEGG R02093; MetaNetX MNXR101937

53. Nucleoside triphosphate pyrophosphorylase (dttp) (NTPP7), EC 3.6.1.19, 3.6.1.9
   DTTP + H2O -> DTMP + H+ + Diphosphate  (cytosol)
   Genes: k141_30_163 or k141_48_75 or k141_65_116
   Rhea 28534, 28535; KEGG R11323; MetaNetX MNXR97809

54. 5'-nucleotidase (dTMP) (NTD5), EC 3.1.3.35, 3.1.3.5, 3.1.3.89
   DTMP + H2O -> Phosphate + Thymidine  (cytosol)
   Genes: k141_48_270 or k141_65_162
   Rhea 11080, 11081; KEGG R01569; MetaNetX MNXR102035

55. Thymidine kinase (ATP:thymidine) (TMDK1), EC 2.7.1.145, 2.7.1.21
   ATP + Thymidine -> ADP + DTMP + H+  (cytosol)
   Genes: k141_35_98 or k141_5_41
   Rhea 19129, 19130; KEGG R01567; MetaNetX MNXR104885

56. Uridylate kinase (dUMP) (URIDK2r), EC 2.7.4.13, 2.7.4.4, 2.7.4.9
   ATP + DUMP <-> ADP + DUDP  (cytosol)
   Genes: k141_35_43 or k141_48_263 or k141_48_457 or k141_5_41
   Rhea 30655, 30656; KEGG R02098; MetaNetX MNXR105160

57. Nucleoside-diphosphate kinase (ATP:dUDP) (NDPK6), EC 2.7.4.6
   ATP + DUDP <-> ADP + DUTP  (cytosol)
   Genes: k141_48_263
   Rhea 28582, 28583; KEGG R02331; MetaNetX MNXR101938

58. Nucleoside-diphosphate kinase (ATP:dCDP) (NDPK7), EC 2.7.4.6
   ATP + DCDP <-> ADP + DCTP  (cytosol)
   Genes: k141_48_263
   Rhea 27678, 27679; KEGG R02326; MetaNetX MNXR101939

59. Nucleoside triphosphate pyrophosphorylase (dctp) (NTPP3), EC 3.6.1.12, 3.6.1.65, 3.6.1.9
   DCTP + H2O -> DCMP + H+ + Diphosphate  (cytosol)
   Genes: k141_30_163 or k141_48_75
   Rhea 22636, 22637; KEGG R01668; MetaNetX MNXR97203

60. Cytidylate kinase (dCMP) (CYTK2), EC 2.7.4.13, 2.7.4.14, 2.7.4.25
   ATP + DCMP <-> ADP + DCDP  (cytosol)
   Genes: k141_35_43
   Rhea 25094, 25095; KEGG R01665; MetaNetX MNXR97053

61. 5'-nucleotidase (dCMP) (NTD3), EC 3.1.3.5, 3.1.3.89
   DCMP + H2O -> Deoxycytidine + Phosphate  (cytosol)
   Genes: k141_48_270 or k141_65_162
   Rhea 29363, 29364; KEGG R01664; MetaNetX MNXR102033

62. Deoxycytidine deaminase (DCYTD), EC 3.5.4.5
   Deoxycytidine + H2O + H+ -> Deoxyuridine + Ammonium  (cytosol)
   Genes: k141_66_71
   Rhea 13433, 13434; KEGG R02485; MetaNetX MNXR97207

63. Ribonucleoside-diphosphate reductase (CDP) (RNDR3), EC 1.17.4.1
   CDP + Reduced thioredoxin -> DCDP + H2O + Oxidized thioredoxin  (cytosol)
   Genes: k141_27_197 or k141_30_190 or k141_46_13 or k141_48_312 or (k141_30_190 and k141_48_312)
   KEGG R02024; MetaNetX MNXR104064

64. Diguanylate cyclase (DGUNC)
   2 GTP -> Cyclic diguanosine monophosphate + 2 Diphosphate  (cytosol)
   Genes: k141_35_67 or k141_65_5 or k141_66_5
   MetaNetX MNXR97353

65. GTP diphosphohydrolase (GTPH1), EC 3.6.1.5
   GTP + 2 H2O -> GMP + 2 H+ + 2 Phosphate  (cytosol)
   Genes: k141_30_30
   MetaNetX MNXR100458

66. GTP amine hydrolysis (spontaneous) (GTPHs)
   GTP + H2O + H+ -> Ammonium + XTP  (cytosol)
   Genes: none (spontaneous)
   MetaNetX MNXR100459

67. Nucleoside triphosphate pyrophosphorylase (xtp) (NTPP11), EC 3.6.1.-, 3.6.1.66
   H2O + XTP -> H+ + Diphosphate + Xanthosine 5'-phosphate  (cytosol)
   Genes: k141_30_163 or k141_46_37
   Rhea 28610, 28611; KEGG R02720; MetaNetX MNXR102051

68. Linear diguanylate phosphodiesterase (LDGUNPD)
   5-Phosphoguanylyl(3->5)guanosine + H2O -> 2 GMP + H+  (cytosol)
   MetaNetX MNXR101036

69. Nucleoside-diphosphate kinase (ATP:GDP) (NDPK1), EC 2.7.4.6
   ATP + GDP <-> ADP + GTP  (cytosol)
   Genes: k141_48_263
   Rhea 27686, 27687; KEGG R00330; MetaNetX MNXR96119

70. Nucleoside-diphosphate kinase (ATP:UDP) (NDPK2), EC 2.7.4.6
   ATP + UDP <-> ADP + UTP  (cytosol)
   Genes: k141_48_263
   Rhea 25098, 25099; KEGG R00156; MetaNetX MNXR101935

71. Nucleoside triphosphate pyrophosphorylase (utp) (NTPP8), EC 3.6.1.8, 3.6.1.9
   H2O + UTP -> H+ + Diphosphate + UMP  (cytosol)
   Genes: k141_30_163 or k141_46_37 or k141_65_116
   Rhea 29395, 29396; KEGG R00662; MetaNetX MNXR102055

72. Ribonucleoside triphosphate reductase  UTP (RNTR4), EC 1.17.4.2
   Reduced thioredoxin + UTP -> DUTP + H2O + Oxidized thioredoxin  (cytosol)
   Genes: k141_27_197 or k141_30_190
   KEGG R02023; MetaNetX MNXR104079

73. Nicotinate-nucleotide adenylyltransferase (NNATr), EC 2.7.7.1, 2.7.7.18
   ATP + H+ + Nicotinate D-ribonucleotide <-> Deamino-NAD+ + Diphosphate  (cytosol)
   Genes: k141_30_63
   Rhea 22860, 22861; KEGG R03005; MetaNetX MNXR101978

74. 5'-nucleotidase (UMP) (NTD2pp), EC 3.1.3.5
   H2O + UMP -> Phosphate + Uridine  (periplasm)
   Genes: k141_5_4
   Rhea 29359, 29360; KEGG R00963; MetaNetX MNXR102032

75. 5'-nucleotidase (CMP) (NTD4), EC 3.1.3.5, 3.1.3.91
   CMP + H2O -> Cytidine + Phosphate  (cytosol)
   Genes: k141_48_270 or k141_65_162
   Rhea 29367, 29368; KEGG R00511; MetaNetX MNXR102034

76. ATP:cytidine 5'-phosphotransferase (CYTDK1), EC 2.7.1.213, 2.7.1.48
   ATP + Cytidine -> ADP + CMP + H+  (cytosol)
   Genes: k141_48_271 or k141_52_32
   Rhea 24674, 24675; KEGG R00513; MetaNetX MNXR97041

77. Cytidine kinase (GTP) (CYTDK2), EC 2.7.1.213, 2.7.1.48
   Cytidine + GTP -> CMP + GDP + H+  (cytosol)
   Genes: k141_48_271 or k141_52_32
   Rhea 28162, 28163; KEGG R00517; MetaNetX MNXR97042

78. 5'-nucleotidase (AMP) (NTD7), EC 3.1.3.5
   AMP + H2O -> Adenosine + Phosphate  (cytosol)
   Genes: k141_48_270 or k141_65_162
   Rhea 29375, 29376; KEGG R00183; MetaNetX MNXR102037

79. Adenosine deaminase (ADA), EC 3.5.4.4
   Adenosine + H2O + H+ -> Inosine + Ammonium  (cytosol)
   Genes: k141_58_35
   Rhea 24408, 24409; KEGG R01560; MetaNetX MNXR95432

80. Adenosine kinase (ADNK1), EC 2.7.1.20, 2.7.1.74
   Adenosine + ATP -> ADP + AMP + H+  (cytosol)
   Genes: k141_48_263 or k141_49_107
   Rhea 20824, 20825; KEGG R00185; MetaNetX MNXR95456

81. Nucleoside-triphosphatase (GTP) (NTP3), EC 3.6.1.15, 3.6.1.5, 3.6.5.1, 3.6.5.2, 3.6.5.3, 3.6.5.4, 3.6.5.5, 3.6.5.6
   GTP + H2O -> GDP + H+ + Phosphate  (cytosol)
   Genes: k141_27_108 or k141_35_29 or k141_37_6 or k141_48_471 or k141_65_226 or (k141_46_37 and k141_49_58 and k141_65_226)
   Rhea 19669, 19670; KEGG R00335; MetaNetX MNXR102043

82. Nucleoside triphosphate pyrophosphorylase (gtp) (NTPP2), EC 3.6.1.-, 3.6.1.8, 3.6.1.9
   GTP + H2O -> GMP + H+ + Diphosphate  (cytosol)
   Genes: k141_30_163 or k141_46_37
   Rhea 29391, 29392; KEGG R00426; MetaNetX MNXR102052

83. Nucleoside triphosphate pyrophosphorylase (atp) (NTPP6), EC 3.6.1.8, 3.6.1.9
   ATP + H2O -> AMP + H+ + Diphosphate  (cytosol)
   Genes: k141_30_163
   Rhea 14245, 14246; KEGG R00087; MetaNetX MNXR102054

84. Pyruvate kinase(2) (PYK2), EC 2.7.1.40
   H+ + Phosphoenolpyruvate + UDP -> Pyruvate + UTP  (cytosol)
   Genes: k141_8_57
   KEGG R00659; MetaNetX MNXR103372

85. Pyruvate kinase(3) (PYK3), EC 2.7.1.40
   GDP + H+ + Phosphoenolpyruvate -> GTP + Pyruvate  (cytosol)
   Genes: k141_8_57
   Rhea 30295, 30296; KEGG R00430; MetaNetX MNXR100460

86. Ribonucleoside-diphosphate reductase (ADP) (RNDR1), EC 1.17.4.1
   ADP + Reduced thioredoxin -> DADP + H2O + Oxidized thioredoxin  (cytosol)
   Genes: k141_27_197 or k141_30_190 or k141_46_13 or k141_48_312 or (k141_30_190 and k141_48_312)
   KEGG R02017; MetaNetX MNXR104060

87. Deoxyadenylate kinase (DADK), EC 2.7.4.11, 2.7.4.13, 2.7.4.3
   ATP + DAMP <-> ADP + DADP  (cytosol)
   Genes: k141_48_263
   Rhea 23100, 23101; KEGG R01547; MetaNetX MNXR96117

88. Nucleoside-diphosphate kinase (ATP:dADP) (NDPK8), EC 2.7.4.6
   ATP + DADP <-> ADP + DATP  (cytosol)
   Genes: k141_48_263
   Rhea 27674, 27675; KEGG R01137; MetaNetX MNXR101940

89. DATP amine hydrolysis (spontaneous) (DATPHs)
   DATP + H2O + H+ -> DITP(4-) + Ammonium  (cytosol)
   Genes: none (spontaneous)
   MetaNetX MNXR97174

90. Nucleoside triphosphate pyrophosphorylase (ditp) (NTPP10), EC 3.6.1.-, 3.6.1.66
   DITP(4-) + H2O -> DIMP C10H12N4O7P + H+ + Diphosphate  (cytosol)
   Genes: k141_30_163 or k141_46_37
   Rhea 28342, 28343; KEGG R03531; MetaNetX MNXR102050

91. 5'-nucleotidase (dIMP) (NTD12)
   DIMP C10H12N4O7P + H2O -> Deoxyinosine + Phosphate  (cytosol)
   Genes: k141_65_162
   Rhea 29383, 29384; MetaNetX MNXR102031

92. Nucleoside triphosphate pyrophosphorylase (datp) (NTPP5), EC 3.6.1.19, 3.6.1.9
   DATP + H2O -> DAMP + H+ + Diphosphate  (cytosol)
   Genes: k141_30_163
   Rhea 28334, 28335; MetaNetX MNXR97173

93. 5'-nucleotidase (dAMP) (NTD6), EC 3.1.3.5, 3.1.3.89
   DAMP + H2O -> Deoxyadenosine + Phosphate  (cytosol)
   Genes: k141_48_270 or k141_65_162
   Rhea 29371, 29372; KEGG R02088; MetaNetX MNXR102036

94. Deoxyadenosine deaminase (DADA), EC 3.5.4.4
   Deoxyadenosine + H2O + H+ -> Deoxyinosine + Ammonium  (cytosol)
   Genes: k141_58_35
   Rhea 28190, 28191; KEGG R02556; MetaNetX MNXR97076

95. Ribonucleoside-diphosphate reductase (GDP) (RNDR2), EC 1.17.4.1
   GDP + Reduced thioredoxin -> DGDP + H2O + Oxidized thioredoxin  (cytosol)
   Genes: k141_27_197 or k141_30_190 or k141_46_13 or k141_48_312 or (k141_30_190 and k141_48_312)
   KEGG R02019; MetaNetX MNXR104062

96. Deoxyguanylate kinase (dGMP:ATP) (DGK1), EC 2.7.4.12, 2.7.4.13, 2.7.4.8
   ATP + DGMP <-> ADP + DGDP  (cytosol)
   Genes: k141_30_64 or k141_5_41
   Rhea 12697, 12698; KEGG R02090; MetaNetX MNXR97320

97. Nucleoside-diphosphate kinase (ATP:dGDP) (NDPK5), EC 2.7.4.6
   ATP + DGDP <-> ADP + DGTP  (cytosol)
   Genes: k141_48_263
   Rhea 27690, 27691; KEGG R01857; MetaNetX MNXR96118

98. Nucleoside triphosphate pyrophosphorylase (dgtp) (NTPP1), EC 3.6.1.-, 3.6.1.19, 3.6.1.9
   DGTP + H2O -> DGMP + H+ + Diphosphate  (cytosol)
   Genes: k141_30_163 or k141_46_37
   Rhea 28362, 28363; KEGG R01855; MetaNetX MNXR102049

99. 5'-nucleotidase (dGMP) (NTD8), EC 3.1.3.5, 3.1.3.89
   DGMP + H2O -> Deoxyguanosine + Phosphate  (cytosol)
   Genes: k141_48_270 or k141_65_162
   Rhea 29379, 29380; KEGG R01968; MetaNetX MNXR102038

100. Ribonucleoside-diphosphate reductase (UDP) (RNDR4), EC 1.17.4.1
   Reduced thioredoxin + UDP -> DUDP + H2O + Oxidized thioredoxin  (cytosol)
   Genes: k141_27_197 or k141_30_190 or k141_46_13 or k141_48_312 or (k141_30_190 and k141_48_312)
   KEGG R02018; MetaNetX MNXR104066

101. Ribonucleoside triphosphate reductase  ATP (RNTR1), EC 1.17.4.2
   ATP + Reduced thioredoxin -> DATP + H2O + Oxidized thioredoxin  (cytosol)
   Genes: k141_27_197 or k141_30_190
   KEGG R02014; MetaNetX MNXR104070

102. Ribonucleoside triphosphate reductase  GTP (RNTR2), EC 1.17.4.2
   GTP + Reduced thioredoxin -> DGTP + H2O + Oxidized thioredoxin  (cytosol)
   Genes: k141_27_197 or k141_30_190
   KEGG R02020; MetaNetX MNXR104073

103. Ribonucleoside-triphosphate reductase (GTP) (flavodoxin) (RNTR2c)
   Flavodoxin (reduced) - obsolete + GTP -> DGTP + Flavodoxin (oxidized) - obsolete + H2O  (cytosol)
   MetaNetX MNXR104074

Genes: k141_5_4, k141_65_162, k141_58_35, k141_48_263, k141_30_64, k141_49_107, k141_13_46, k141_19_2, k141_49_189, k141_8_52, k141_65_259, k141_48_271, k141_52_32, k141_35_43, k141_66_57, k141_66_71, k141_5_41, k141_35_67, k141_65_5, k141_66_5, k141_35_98, k141_30_203, k141_66_68, k141_30_163, k141_46_37, k141_48_75, k141_30_30, k141_27_248, k141_30_63, k141_48_270, k141_48_471, k141_27_108, k141_35_29, k141_37_6, k141_65_226, k141_49_58, k141_65_116, k141_8_57, k141_27_197, k141_30_190, k141_46_13, k141_48_312, k141_49_92, k141_48_457, k141_35_30